One subsystem of AGORA2 Acinetobacter baumannii AB 1536 8, a genome-scale metabolic model of Acinetobacter baumannii AB 1536 8, version 2.01: 18 reactions and 18 genes.

1. L-aspartate oxidase, EC 1.4.3.16
   L-aspartate + Fumarate → H+ + Iminoaspartate + Succinate  (cytosol)

2. quinolinate synthase, EC 4.1.99.-
   Dihydroxyacetone phosphate + Iminoaspartate → 2 H2O + phosphate + quinolinate(2-)  (cytosol)
   Genes: 1221244.3.1673.peg

3. Nicotinate-Nucleotide Diphosphorylase (Carboxylating), EC 2.4.2.19
   2 H+ + 5-Phospho-alpha-D-ribose 1-diphosphate + quinolinate(2-) → CO2 + Nicotinate D-ribonucleotide + Diphosphate  (cytosol)
   Genes: 1221244.3.186.peg

4. Nicotinate-Nucleotide Adenylyltransferase, EC 2.7.7.1, 2.7.7.18
   ATP + H+ + Nicotinate D-ribonucleotide → Deamino-NAD+ + Diphosphate  (cytosol)
   Genes: 1221244.3.3275_6.peg

5. NAD synthase (nh3), EC 6.3.1.5, 6.3.5.1
   ATP + Deamino-NAD+ + Ammonium → AMP + H+ + NAD+ + Diphosphate  (cytosol)
   Genes: 1221244.3.2842.peg

6. NAD Synthase (Glutamine-Hydrolysing), EC 6.3.5.1
   ATP + Deamino-NAD+ + L-glutamine + H2O → AMP + L-glutamate + H+ + NAD+ + Diphosphate  (cytosol)
   Genes: B740_RS0115065

7. Nicotinate-nucleotide dimethylbenzimidazole phosphoribosyltransferase, EC 2.4.2.21
   5,6-Dimethylbenzimidazole + Nicotinate D-ribonucleotide → N1-(5-Phospho-alpha-D-ribosyl)-5,6-dimethylbenzimidazole + H+ + Nicotinate  (cytosol)
   Genes: B740_RS0100135

8. NAPRTase, EC 2.4.2.11
   H+ + Nicotinate + 5-Phospho-alpha-D-ribose 1-diphosphate → Nicotinate D-ribonucleotide + Diphosphate  (cytosol)
   Genes: B740_RS0108650

9. Nicotinate D-Ribonucleotide Phosphohydrolase, EC 3.1.3.-, 3.1.3.5
   H2O + Nicotinate D-ribonucleotide → Nicotinate D-ribonucleoside + phosphate  (cytosol)
   Genes: B740_RS0106650

10. nucleotide phosphatase, EC 2.4.2.1
   H+ + Nicotinate + alpha-D-Ribose 1-phosphate ⇌ Nicotinate D-ribonucleoside + phosphate  (cytosol)
   Genes: B740_RS0108480

11. L-aspartate oxidase, EC 1.4.3.16
   L-aspartate + O2 → Hydrogen peroxide + H+ + Iminoaspartate  (cytosol)
   Genes: 1221244.3.1071.peg

12. NAD Kinase, EC 2.7.1.23
   ATP + NAD+ → ADP + H+ + NADP+  (cytosol)
   Genes: B740_RS0101840

13. NAD kinase (dTTP), EC 2.7.1.23
   dTTP + NAD+ → dTDP + H+ + NADP+  (cytosol)
   Genes: B740_RS0101840

14. Purine-Nucleoside Phosphorylase, EC 2.4.2.-, 2.4.2.1
   phosphate + N-Ribosylnicotinamide ⇌ H+ + Nicotinamide + alpha-D-Ribose 1-phosphate  (cytosol)
   Genes: B740_RS0108480

15. Nicotinamide Ribotide (NMN) Synthetase, EC 2.4.2.12
   H+ + Nicotinamide + 5-Phospho-alpha-D-ribose 1-diphosphate → NMN + Diphosphate  (cytosol)
   Genes: B740_RS0117850

16. nicotinamide-nucleotide adenylyltransferase, EC 2.7.7.1, 2.7.7.18
   ATP + H+ + NMN → NAD+ + Diphosphate  (cytosol)
   Genes: B740_RS0117275

17. nicotinamidase, EC 3.5.1.19
   H2O + Nicotinamide → Nicotinate + Ammonium  (cytosol)
   Genes: B740_RS0108465

18. NAD(P) transhydrogenase (B-specific), EC 1.6.1.1
   NAD+ + NADPH ⇌ NADH + NADP+  (cytosol)
   Genes: B740_RS0115650 or (B740_RS0105930 or B740_RS0105925) or B740_RS0105935

Genes: 1221244.3.1071.peg, B740_RS0101840, 1221244.3.2842.peg, B740_RS0115065, B740_RS0108650, B740_RS0117275, B740_RS0117850, B740_RS0108465, 1221244.3.3275_6.peg, B740_RS0100135, 1221244.3.186.peg, B740_RS0108480, B740_RS0106650, 1221244.3.1673.peg, B740_RS0115650, B740_RS0105930, B740_RS0105925, B740_RS0105935

Subsystem: NAD metabolism